diacylglycerol biosynthesis (PUFA enrichment in oilseed) in Nostoc punctiforme
Subsystem of Nostoc-punctiforme (paromita98/RECONSTRUCTION-OF-GENOME-SCALE-METABOLIC-MODEL), a genome-scale metabolic model of Nostoc punctiforme. It holds 4 reactions.

1. CDP-choline:1,2-diacyl-sn-glycerol cholinephosphotransferase, EC 2.7.8.2, 2.7.8.16
   CDPcholine + 1,2-Diacyl-sn-glycerol -> H+ + CMP + Lecithin  (cytosol)

2. CDP-choline:1-alkyl-2-acetylglycerol cholinephosphotransferase, EC 2.7.8.2, 2.7.8.16
   CDPcholine + 1-Alkyl-2-acetyl-sn-glycerol <-> H+ + CMP + 2-Acetyl-1-alkyl-sn-glycero-3-phosphocholine  (cytosol)

3. CMP-N-trimethyl-2-aminoethylphosphonate:1,2-diacylglycerol cholinephosphotransferase, EC 2.7.8.2, 2.7.8.16
   CMP-2-trimethylaminoethylphosphonate + 1,2-Diacyl-sn-glycerol <-> H+ + CMP + Diacylglyceryl-2-trimethylaminoethylphosphonate  (cytosol)

4. rxn07266, EC 2.7.8.2, 2.7.8.16
   CDPcholine + 1-Alkyl-2-acylglycerol <-> H+ + CMP + 1-Radyl-2-acyl-sn-glycero-3-phosphocholine  (cytosol)